B_xylanisolvens (behzadk/ParaGEM): Exchange and demand reactions
Organism: an organism or community that the file does not name
158 reactions.

Boundary reactions, extracellular space, both ways: (S)-Propane-1,2-diol; D-Glucose; H2O; H+; 2-Phosphoglycolate; L-Leucine; 3'-AMP; 3'-cmp; 3'-GMP; L-alanine-D-glutamate-meso-2,6-diaminoheptanedioate; 3'-UMP; 4-Hydroxybenzoate; L-Alanine; Chloride; L-alanine-D-glutamate-meso-2,6-diaminoheptanedioate-D-alanine; L-Arabinose; Alpha-L-Arabinan (3 subunits); 4-Aminobutanoate; Acetaldehyde; Acetate; Choline; Phosphate; Adenosine; Inosine; Ammonium; Adenine; L-Malate; L-Asparagine; D-Alanine; L-Glutamine; L-Serine; L-Threonine; Allantoin; Cys-Gly; Maltose; Maltotriose; Starch n=1200 repeat units (300 repeat units amylose, 900 repeat units amylopectin, corresponds to potatoe starch); Amylose (n=300 repeat units, alpha-1,4-glc); N-Acetyl-D-glucosamine(anhydrous)N-Acetylmuramic acid; D Arabinose; Fe3+; L-Aspartate; Arsenite; Arsenate; Potassium; L-Proline; Cellobiose; Methanol; Butyrate (n-C4:0); Benzoate; Calcium; Choline sulfate; Citrate; Magnesium; Mn2+; Co2+; Zinc; Succinate; Formate; CO2; Cu2+; L-Cystathionine; L-Glutamate; Cytidine; Deoxyadenosine; Deoxyinosine; Decanoate (n-C10:0); Deoxycytidine; Deoxyguanosine; D-Lactate; Deoxyribose; Deoxyuridine; Phosphoethanolamine KDO(2)-lipid (A); D-Galacturonate; Hexadecanoate (n-C16:0); Ethanolamine; Ethanol; H2; Fe2+; Enterochelin; Fe-enterobactin; D-Fructose; L-Fucose; Fumarate; D-Galactose; L-Galactonate; Galactitol; Reduced glutathione; D-Gluconate; D-Glucuronate; Beta-1,3/1,4-glucan (Barley, n=6, Glc beta1->3,4 Glc); Beta-1,3/1,4-glucan (Barley, n=4, Glc beta1->3,4 Glc); Glycine betaine; Glycolate; Glycogen (n=1500 repeat units) (glc alpha 1,4/6 glc); Glycerol; Guanosine; Oxidized glutathione; Hydrogen peroxide; Guanine; Hydrogen sulfide; 4-Hydroxyphenylacetate; Hypoxanthine; Indole 3 acetaldehyde; Myo-Inositol; Alpha L Arabinan; Lactose; L-alanine-D-glutamate; L-Lactate; Laminaribiose; Laminarin (n=30 repeat units, beta -1,3 glc); L-Lyxose; D-Mannose; Mannotetraose; Melibiose; L-Methionine Sulfoxide; L-methionine-R-sulfoxide; Undecaprenyl-diphospho-N-acetylmuramoyl-(N-acetylglucosamine)-L-ala-D-glu-meso-2,6-diaminopimeloyl-D-ala-D-ala; Nitrous oxide; NMN; Nitrite; Nitrate; Nitric oxide; Uridine; Octanoate (n-C8:0); Phenylacetic acid; Phthiocerol dimycocerosate A (Mtb); Phosphoenolpyruvate; Propionate (n-C3:0); L-Prolinylglycine; Pullulan (n=1200 repeat units, alpha-1,4 and alph-1,6 bounds); Pyruvate; Sulfate; Raffinose; Spermidine; Urea; L-Rhamnose; D-Sorbitol; Sulfur; Sucrose; D-tartrate; Thymidine; Thymine; Tmp; Toluene; Trehalose; Uracil; Xanthine; Xanthosine; Xylan (12 backbone units, 3 glcur side chain).

Boundary reactions, extracellular space, both ways: Xylan (4 backbone units, 1 glcur side chain); Xylan (8 backbone units, 2 glcur side chain); Xylotriose; D-Xylose; Xylobiose.

Boundary reactions, cytosol, leaves the system: 4-Hydroxy-benzyl alcohol; 5'-deoxyribose; Lipoate (protein bound).